bin_219 (David-Lee86/min-com-choc): pyrroloquinoline quinone biosynthesis
Organism: an organism or community that the file does not name
7 reactions and 1 gene.

reaction | equation | compartment | EC | gene rule | PMID
RXN-11176 | S-adenosyl-L-methionine + a PqqA peptide with an E-X-X-X-Y motif -> a PqqA peptide with linked Glu-Tyr residues + 5'-deoxyadenosine + L-methionine + H+ | cytosol | - | - | -
RXN-11177 | a PqqA peptide with linked Glu-Tyr residues + 4 H2O -> 2-amino-4-[5-(2-amino-2-carboxylatoethyl)-2-hydroxyphenyl]pentanedioate + a tripeptide + a cleaved PqqA peptide N-terminus + a cleaved PqqA peptide C-terminus | cytosol | - | - | -
RXN-11178 | 2-amino-4-[5-(2-amino-2-carboxylatoethyl)-2-hydroxyphenyl]pentanedioate -> 2-amino-4-[3-(2-amino-2-carboxylatoethyl)-6-oxocyclohexa-1,4-dien-1-yl]pentanedioate | cytosol | - | - | -
RXN-11179 | 2-amino-4-[3-(2-amino-2-carboxylatoethyl)-6-oxocyclohexa-1,4-dien-1-yl]pentanedioate -> 6-(2-amino-2-carboxylatoethyl)-1,2,3,4-tetrahydroquinoline-2,4-dicarboxylate + H2O + H+ | cytosol | - | - | -
RXN-11180 | 6-(2-amino-2-carboxylatoethyl)-1,2,3,4-tetrahydroquinoline-2,4-dicarboxylate + dioxygen -> 6-(2-amino-2-carboxylatoethyl)-7-hydroxy-8-oxo-1,2,3,4,7,8-hexahydroquinoline-2,4-dicarboxylate | cytosol | - | - | -
RXN-15446 | 6-(2-amino-2-carboxylatoethyl)-7-hydroxy-8-oxo-1,2,3,4,7,8-hexahydroquinoline-2,4-dicarboxylate + an oxidized electron carrier -> 6-(2-amino-2-carboxyethyl)-7,8-dioxo-1,2,3,4,7,8-hexahydroquinoline 2,4-dicarboxylate + a reduced two electron carrier | cytosol | - | - | -
RXN-11181: 6-(2-Amino-2-carboxyethyl)-7,8-dioxo-7,8-dihydroquinoline-2,4- | 6-(2-amino-2-carboxyethyl)-7,8-dioxo-1,2,3,4,7,8-hexahydroquinoline 2,4-dicarboxylate + 3 dioxygen -> pyrroloquinoline quinone + 2 hydrogen peroxide + 2 H2O + H+ | cytosol | - | bin_219_contig25_106298_107017_+ | -